Thiamine metabolism in Streptococcus agalactiae BSU92
Subsystem of AGORA2 Streptococcus agalactiae BSU92, a genome-scale metabolic model of Streptococcus agalactiae BSU92, version 2.01. It holds 10 reactions and 17 genes.

reaction | equation | compartment | EC | gene rule | PMID
tRNA uracil 4-sulfurtransferase | Adenylyl-[ThiS protein] + S-sulfanylcysteine-[IscS protein] + NADPH <-> AMP + HS-[IscS protein] + NADP+ + Thiocarboxy-[ThiS protein] | cytosol | - | 1154832.3.349_21.peg | -
thiazole phosphate synthesis | ATP + L-cysteine + 1-deoxy-D-xylulose 5-phosphate + L-tyrosine -> 4-Hydroxy-benzyl alcohol + 4-Methyl-5-(2-phosphoethyl)-thiazole + L-alanine + AMP + CO2 + H2O + H+ + Diphosphate | cytosol | - | unknown genes and (WP_000863499.1 or SAG0108_RS111905 or WP_000639602.1 or WP_000173340.1) and unknown genes | -
thiamine-phosphate diphosphorylase | 2-Methyl-4-amino-5-hydroxymethylpyrimidine diphosphate + 4-Methyl-5-(2-phosphoethyl)-thiazole + H+ -> Diphosphate + Thiamin monophosphate | cytosol | 2.5.1.3 | SAG0108_RS115710 | -
thiamine-phosphate kinase | ATP + Thiamin monophosphate -> ADP + Thiamine diphosphate | cytosol | 2.7.4.16 | SAG0108_RS119315 or WP_000241520.1 | -
Thiamine-phosphate diphosphorylase | 2-Methyl-4-amino-5-hydroxymethylpyrimidine diphosphate + 4-Methyl-5-[2-(phosphonooxy)ethyl]-1,3-thiazole-2-carboxylate + 2 H+ <-> CO2 + Diphosphate + Thiamin monophosphate | cytosol | - | 1154832.3.1141_5.peg | -
Thiamin Pyrophosphokinase (Ec 2.7.6.2) | ATP + Thiamin -> AMP + H+ + Thiamine diphosphate | cytosol | 2.7.6.2 | SAG0108_RS113930 | -
thiaminase | H2O + Thiamin -> 4-Amino-5-hydroxymethyl-2-methylpyrimidine + 4-Methyl-5-(2-hydroxyethyl)-thiazole + H+ | cytosol | 3.5.99.2 | SAG0108_RS0110935 or (WP_001263956.1 or SAG0108_RS115910) | -
hydroxymethylpyrimidine kinase (ATP) | 4-Amino-5-hydroxymethyl-2-methylpyrimidine + ATP -> 4-Amino-2-methyl-5-phosphomethylpyrimidine + ADP + H+ | cytosol | 2.7.1.49 | SAG0108_RS115720 | -
phosphomethylpyrimidine kinase | 4-Amino-2-methyl-5-phosphomethylpyrimidine + ATP -> 2-Methyl-4-amino-5-hydroxymethylpyrimidine diphosphate + ADP | cytosol | 2.7.4.7 | 1154832.3.1139_18.peg | -
hydroxyethylthiazole kinase | 4-Methyl-5-(2-hydroxyethyl)-thiazole + ATP -> 4-Methyl-5-(2-phosphoethyl)-thiazole + ADP + H+ | cytosol | 2.7.1.50 | WP_000280417.1 or SAG0108_RS115715 | -

Genes: WP_000280417.1, SAG0108_RS115715, SAG0108_RS115720, 1154832.3.1139_18.peg, 1154832.3.349_21.peg, WP_000863499.1, SAG0108_RS111905, WP_000639602.1, WP_000173340.1, SAG0108_RS113930, SAG0108_RS0110935, WP_001263956.1, SAG0108_RS115910, SAG0108_RS119315, WP_000241520.1, SAG0108_RS115710, 1154832.3.1141_5.peg